Coenzyme B12 biosynthesis in an organism or community that the file does not name
Subsystem of MEint14260Balanced (celawson87/reverseEcology), a genome-scale metabolic model of an organism or community that the file does not name. It holds 3 reactions and 1 gene.

1. Vitamin ABC transport (rxn05187)
   H2O [cytoplasm] + ATP [cytoplasm] + Vitamin B12 [extracellular] => H+ [cytoplasm] + Phosphate [cytoplasm] + ADP [cytoplasm] + Vitamin B12 [cytoplasm]
   Genes: unknown gene and kb|g.236131.CDS.10 and unknown gene

2. Cob(1)alamin transport via ABC system (rxn10147), EC 3.6.3.33
   H2O [cytoplasm] + ATP [cytoplasm] + Cbl [extracellular] => H+ [cytoplasm] + Phosphate [cytoplasm] + ADP [cytoplasm] + Cbl [cytoplasm]
   Genes: unknown genes and kb|g.236131.CDS.10 and unknown gene

3. Cobalamin uptake in via ABC transport (rxn05515), EC 3.6.3.33
   H2O [cytoplasm] + ATP [cytoplasm] + Vitamin B12r [extracellular] => H+ [cytoplasm] + Phosphate [cytoplasm] + ADP [cytoplasm] + Vitamin B12r [cytoplasm]
   Genes: unknown gene and kb|g.236131.CDS.10 and unknown gene